Ascorbate and aldarate metabolism in Exiguobacterium sibiricum (strain DSM 17290 / JCM 13490 / 255-15)
Subsystem of Path2Models BMID000000140514, a genome-scale metabolic model of Exiguobacterium sibiricum (strain DSM 17290 / JCM 13490 / 255-15). It holds 3 reactions and 6 genes.
The model assigns no subsystems; reactions are grouped by the KEGG pathway of their KEGG reaction, so a group may be only a fragment of its pathway. Arrows are two-way because the pipeline did not curate directions.

- H2O + NADP(+) + 2,5-dioxopentanoate <=> 2 H(+) + 2-oxoglutarate + NADPH in the intracellular. 2,5-dioxopentanoate:NADP+ 5-oxidoreductase (EC 1.2.1.-, 1.2.1.26, 1.2.1.3), encoded by EXIG_RS02205 or EXIG_RS02900 or EXIG_RS03205 or adh. KEGG R00264.
- H2O + UDP-D-glucose(2-) + 2 NAD(+) <=> 3 H(+) + 2 NADH(2-) + UDP-alpha-D-glucuronate(3-) in the intracellular. UDP-glucose:NAD+ 6-oxidoreductase (EC 1.1.1.22), encoded by EXIG_RS13335 or EXIG_RS13470. KEGG R00286.
- 3 H(+) + NADH(2-) + D-glucarate <=> D-glucurono-6,3-lactone + 2 H2O + NAD(+) in the intracellular. D-Glucuronolactone:NAD+ oxidoreductase (EC 1.2.1.3), encoded by EXIG_RS02205 or EXIG_RS02900 or EXIG_RS03205 or adh. KEGG R02957.